One subsystem of model_spneumoniaeR6 (BioSystemsUM/BioISO), a genome-scale metabolic model of an organism or community that the file does not name: 67 reactions.

1. DrainforC00135 L-Histidine C6H9N3O2
   C00135 L-Histidine => L-Histidine  (extracellular)

2. DrainforC00134 Putrescine C4H12N2
   Putrescine => C00134 Putrescine  (extracellular)

3. DrainforC00266 Glycolaldehyde C2H4O2
   Glycolaldehyde => C00266 Glycolaldehyde  (extracellular)

4. DrainforC00027 Hydrogenperoxide H2O2
   Hydrogen peroxide => C00027_Hydrogen peroxide_H2O2  (extracellular)

5. DrainforC00058 Formate CH2O2
   Formate => C00058 Formate  (extracellular)

6. DrainforC00073 L-Methionine C5H11NO2S
   C00073 L-Methionine => L-Methionine  (extracellular)

7. DrainforC00378 Thiamine C12H17N4OS
   Thiamine <=> C00378 Thiamine  (extracellular)

8. DrainforC00042 Succinate C4H6O4
   Succinate => C00042 Succinate  (extracellular)

9. DrainforC00041 L-Alanine C3H7NO2
   C00041 L-Alanine => L-Alanine  (extracellular)

10. DrainforC00392 Mannitol C6H14O6
   Mannitol => C00392 Mannitol  (extracellular)

11. DrainforC00078 L-Tryptophan C11H12N2O2
   C00078 L-Tryptophan => L-Tryptophan  (extracellular)

12. DrainforC00114 Choline C5H14NO
   Choline <=> C00114 Choline  (extracellular)

13. DrainforC01762 Xanthosine C10H12N4O6
   Xanthosine => C01762 Xanthosine  (extracellular)

14. DrainforC00255 Riboflavin C17H20N4O6
   Riboflavin <=> C00255 Riboflavin  (extracellular)

15. DrainforC00250 Pyridoxal C8H9NO3
   Pyridoxal <=> C00250 Pyridoxal  (extracellular)

16. DrainforC00116 Glycerol C3H8O3
   Glycerol => C00116 Glycerol  (extracellular)

17. DrainforC00065 L-Serine C3H7NO3
   C00065 L-Serine => L-Serine  (extracellular)

18. DrainforC00407 L-Isoleucine C6H13NO2
   C00407 L-Isoleucine => L-Isoleucine  (extracellular)

19. DrainforC00062 L-Arginine C6H14N4O2
   C00062 L-Arginine => L-Arginine  (extracellular)

20. DrainforC00089 Sucrose C12H22O11
   Sucrose => C00089 Sucrose  (extracellular)

21. DrainforC00188 L-Threonine C4H9NO3
   L-Threonine <=> C00188 L-Threonine  (extracellular)

22. DrainforC00123 L-Leucine C6H13NO2
   C00123 L-Leucine => L-Leucine  (extracellular)

23. DrainforC00262 Hypoxanthine C5H4N4O
   Hypoxanthine <=> C00262 Hypoxanthine  (extracellular)

24. DrainforC00267 alpha-D-Glucose C6H12O6
   alpha-D-Glucose <=> C00267 alpha-D-Glucose  (extracellular)

25. DrainforC01613 Stachyose C24H42O21
   Stachyose => C01613 Stachyose  (extracellular)

26. DrainforC00243 Lactose C12H22O11
   Lactose => C00243 Lactose  (extracellular)

27. DrainforC00106 Uracil C4H4N2O2
   Uracil <=> C00106 Uracil  (extracellular)

28. DrainforC00152 L-Asparagine C4H8N2O3
   C00152 L-Asparagine => L-Asparagine  (extracellular)

29. DrainforC00492 Raffinose C18H32O16
   Raffinose => C00492 Raffinose  (extracellular)

30. DrainforC00183 L-Valine C5H11NO2
   C00183 L-Valine => L-Valine  (extracellular)

31. DrainforC00097 L-Cysteine C3H7NO2S
   C00097 L-Cysteine => L-Cysteine  (extracellular)

32. DrainforC00037 Glycine C2H5NO2
   C00037 Glycine => Glycine  (extracellular)

33. DrainforC01330 Sodiumcation Na
   Sodium cation <=> C01330_Sodium cation_Na  (extracellular)

34. DrainforC00049 L-Aspartate C4H7NO4
   C00049 L-Aspartate => L-Aspartate  (extracellular)

35. DrainforC00469 Ethanol C2H6O
   Ethanol => C00469 Ethanol  (extracellular)

36. DrainforC00124 D-Galactose C6H12O6
   D-Galactose => C00124 D-Galactose  (extracellular)

37. DrainforC00011 CO2 CO2
   CO2 => C00011 CO2  (extracellular)

38. DrainforC00025 L-Glutamate C5H9NO4
   C00025 L-Glutamate => L-Glutamate  (extracellular)

39. DrainforC00007 Oxygen O2
   Oxygen => C00007 Oxygen  (extracellular)

40. DrainforC00080 H+ H
   H+ <=> C00080 H+  (extracellular)

41. DrainforC00159 D-Mannose C6H12O6
   D-Mannose => C00159 D-Mannose  (extracellular)

42. DrainforC00009 Orthophosphate H3PO4
   Orthophosphate <=> C00009 Orthophosphate  (extracellular)

43. DrainforC00001 H2O H2O
   H2O <=> C00001 H2O  (extracellular)

44. DrainforC14818 Fe2+ Fe
   Fe2+ => C14818 Fe2+  (extracellular)

45. DrainforC00014 NH3 NH3
   NH3 <=> C00014 NH3  (extracellular)

46. DrainforC03089 5-Methylthio-D-ribose C6H12O4S
   5-Methylthio-D-ribose [cytoplasmic] => C03089 5-Methylthio-D-ribose [extracellular]

47. DrainforC00120 Biotin C10H16N2O3S
   Biotin <=> C00120 Biotin  (extracellular)

48. DrainforC00059 Sulfate H2SO4
   Sulfate <=> C00059 Sulfate  (extracellular)

49. DrainforC00082 L-Tyrosine C9H11NO3
   C00082 L-Tyrosine => L-Tyrosine  (extracellular)

50. DrainforC00022 Pyruvate C3H4O3
   Pyruvate <=> C00022 Pyruvate  (extracellular)

51. DrainforC00079 L-Phenylalanine C9H11NO2
   C00079 L-Phenylalanine => L-Phenylalanine  (extracellular)

52. DrainforC00186 (S)-Lactate C3H6O3
   (S)-Lactate => C00186 (S)-Lactate  (extracellular)

53. DrainforC00033 Acetate C2H4O2
   Acetate => C00033 Acetate  (extracellular)

54. DrainforC00253 Nicotinate C6H5NO2
   Nicotinate <=> C00253 Nicotinate  (extracellular)

55. DrainforC00864 Pantothenate C9H17NO5
   Pantothenate <=> C00864 Pantothenate  (extracellular)

56. DrainforC00288 HCO3- HCO3
   HCO3- => C00288 HCO3-  (extracellular)

57. DrainforC00750 Spermine C10H26N4
   Spermine => C00750 Spermine  (extracellular) Closed in the default model.

58. DrainforC00140 N-Acetyl-D-glucosamine C8H15NO6
   N-Acetyl-D-glucosamine => C00140 N-Acetyl-D-glucosamine  (extracellular)

59. DrainforC00047 L-Lysine C6H14N2O2
   C00047 L-Lysine => L-Lysine  (extracellular)

60. DrainforC00153 Nicotinamide C6H6N2O
   Nicotinamide => C00153 Nicotinamide  (extracellular)

61. DrainforBiomass_Biomass
   Biomass => Biomass_Biomass  (extracellular)

62. DrainforC00242 Guanine C5H5N5O
   Guanine <=> C00242 Guanine  (extracellular)

63. DrainforC00122 Fumarate C4H4O4
   Fumarate => C00122 Fumarate  (extracellular)

64. DrainforC00148 L-Proline C5H9NO2
   C00148 L-Proline => L-Proline  (extracellular)

65. DrainforC00147 Adenine C5H5N5
   Adenine <=> C00147 Adenine  (extracellular)

66. DrainforC00064 L-Glutamine C5H10N2O3
   C00064 L-Glutamine => L-Glutamine  (extracellular)

67. DrainforC00504 Folate C19H19N7O6
   Folate <=> C00504 Folate  (extracellular)

Subsystem: Drains pathway